1639.993 (emmamglass/PATHGENN): Terpenoid backbone biosynthesis
Organism: Listeria monocytogenes
15 reactions and 20 genes.
The model file names no subsystems; reactions are grouped by the subsystem or pathway that their identifiers have in BiGG, VMH, KEGG or MetaCyc, so a group may be only a fragment of its pathway.
Identifiers like lmod:LMON_0013 are KEGG genes, often of other species, which seem to stand in for this genome's matching genes.

reaction | equation | compartment | EC | gene rule | PMID
rxn20592_c: Atp:(R)-5-Phosphomevalonate Phosphotransferase | 5-phosphomevalonate + ATP + H+ <=> 5-diphosphomevalonate + ADP | cytosol | 2.7.4.2 | lmod:LMON_0013 | -
rxn00829_c: Atp:(R)-5-Diphosphomevalonate Carboxy-Lyase (Adding Atp; Isopentenyl-Diphosphate-Forming) | 5-diphosphomevalonate + ATP => Isopentenyldiphosphate + ADP + Phosphate + CO2 | cytosol | 4.1.1.33 | lmo:lmo0011 | -
rxn29019_c: Heppp Synthase | 4 Isopentenyldiphosphate + Farnesyldiphosphate => all-trans-Heptaprenyl diphosphate + 4 PPi + 4 H+ | cytosol | 2.5.1.30 | lmt:LMRG_02186 or sth:STH903 or lmo:lmo2640 or lmt:LMRG_01079 or lmo:lmo1930 | -
rxn19936_c: Isopentenylpyrophosphate Isomerase | Isopentenyldiphosphate <=> DMAPP | cytosol | 5.3.3.2 | ment:CS528_02650 or lmn:LM5578_1524 | -
rxn38135_c: (2E,6E)-farnesyl diphosphate synthetase | Isopentenyldiphosphate + DMAPP => PPi + H+ + Geranyldiphosphate | cytosol | 2.5.1.1 | lmt:LMRG_00813 | -
rxn38104_c: (2E,6E)-farnesyl diphosphate synthase | Geranyldiphosphate + Isopentenyldiphosphate => PPi + H+ + Farnesyldiphosphate | cytosol | 2.5.1.10 | lmt:LMRG_00813 | -
rxn38099_c: Trans,Trans-Farnesyl-Diphosphate:Isopentenyl-Diphosphate Farnesyltranstransferase | Isopentenyldiphosphate + Farnesyldiphosphate => Geranylgeranyl diphosphate + PPi + H+ | cytosol | 2.5.1.29 | lmt:LMRG_00813 | -
rxn32376_c: Di-Trans,Poly-Cis-Decaprenyl-Diphosphate:Isopentenyl-Diphosphate | trans,trans,cis-Geranylgeranyl diphosphate + 7 Isopentenyldiphosphate => 7 PPi + 7 H+ + Bactoprenyl diphosphate | cytosol | 2.5.1.31 | lmt:LMRG_00765 | -
rxn32619_c: (E)-4-hydroxy-3-methylbut-2-en-1-yl-diphosphate:oxidized ferredoxin | 2-C-methyl-D-erythritol2-4-cyclodiphosphate + 2 H+ + 2 Reducedferredoxin <=> H2O + 1-Hydroxy-2-methyl-2-butenyl 4-diphosphate + 2 Oxidizedferredoxin | cytosol | 1.17.7.1 | azz:DEW08_08080 or lmoc:LMOSLCC5850_1501 | -
rxn26481_c: (E)-4-hydroxy-3-methylbut-2-en-1-yl diphosphate reductase | 1-Hydroxy-2-methyl-2-butenyl 4-diphosphate + NADH + H+ => H2O + NAD + DMAPP | cytosol | 1.17.1.2 | piv:NCTC13079_00754 or sth:STH1670 or lmt:LMRG_00903 | -
rxn19956_c: (E)-4-hydroxy-3-methylbut-2-en-1-yl diphosphate reductase | NADPH + H+ + 1-Hydroxy-2-methyl-2-butenyl 4-diphosphate => H2O + NADP + Isopentenyldiphosphate | cytosol | 1.17.1.2 | piv:NCTC13079_00754 or sth:STH1670 or lmt:LMRG_00903 | -
rxn27525_c: Cdp-Me Kinase | 4--cytidine5-diphospho-2-C-methyl-D-erythritol + ATP <=> 2-phospho-4--cytidine5-diphospho-2-C-methyl-D-erythritol + ADP + H+ | cytosol | 2.7.1.148 | lmo:lmo0190 | -
rxn19646_c: 1-Deoxy-D-xylulose-5-phosphate isomeroreductase | 2-C-methyl-D-erythritol4-phosphate + NADP <=> 1-deoxy-D-xylulose5-phosphate + NADPH + H+ | cytosol | 1.1.1.267 | lmt:LMRG_00767 | -
rxn28646_c: 2-C-methyl-D-erythritol 2,4-cyclodiphosphate synthase | CMP + 2-C-methyl-D-erythritol2-4-cyclodiphosphate => 2-phospho-4--cytidine5-diphospho-2-C-methyl-D-erythritol | cytosol | 4.6.1.12 | lmn:LM5578_0278 | -
rxn37685_c: Hydroxymethylglutaryl-Coa Reductase | Mevalonic acid + 2 NAD + CoA <=> 2 NADH + 2 H+ + HMG-CoA | cytosol | 1.1.1.88 | lmo:lmo0825 | -

Genes: lmt:LMRG_02186, sth:STH903, lmo:lmo2640, lmt:LMRG_01079, lmo:lmo1930, ment:CS528_02650, lmn:LM5578_1524, piv:NCTC13079_00754, sth:STH1670, lmt:LMRG_00903, lmod:LMON_0013, lmt:LMRG_00813, lmo:lmo0011, azz:DEW08_08080, lmoc:LMOSLCC5850_1501, lmt:LMRG_00765, lmo:lmo0190, lmt:LMRG_00767, lmn:LM5578_0278, lmo:lmo0825